Organism: Bos taurus
Category: Metabolite Pathway / Metabolic
Propagated by homology from SMP0017084

Description:
A triglyceride (TG, triacylglycerol, TAG, or triacylglyceride) is an ester derived from glycerol and three fatty acids. Triglycerides are the main constituents of body fat in humans and other animals, as well as vegetable fat. They are also present in the blood to enable the bidirectional transference of adipose fat and blood glucose from the liver, and are a major component of human skin oils. (Wikipedia) De novo biosynthesis of triglycerides is also known as the phosphatidic acid pathway, and it is mainly associated with the liver and adipose tissue. All membrane-localized enzymes are coloured dark green in the image. First, dihydroxyacetone phosphate (or glycerone phosphate) from glycolysis is used by the cytosolic enzyme glycerol-3-phosphate dehydrogenase [NAD(+)] to synthesize sn-glycerol 3-phosphate. Second, the mitochondrial outer membrane enzyme glycerol-3-phosphate acyltransferase esterifies an acyl-group to the sn-1 position of sn-glycerol 3-phosphate to form 1-acyl-sn-glycerol 3-phosphate (lysophosphatidic acid or LPA). The next three steps are localized to the endoplasmic reticulum membrane. The enzyme 1-acyl-sn-glycerol-3-phosphate acyltransferase converts LPA into phosphatidic acid (1,2-diacyl-sn-glycerol 3-phosphate) by esterifying an acyl-group to the sn-2 position of the glycerol backbone. Next, magnesium-dependent phosphatidate phosphatase catalyzes the conversion of phosphatidic acid into diacylglycerol. Last, the enzyme diacylglycerol O-acyltransferase synthesizes triacylglycerol from diacylglycerol and a fatty acyl-CoA.

Reactions among these elements:
1. Dihydroxyacetone phosphate + NADH => Glycerol 3-phosphate + NAD; catalysed by Glycerol-3-phosphate dehydrogenase [NAD(+)], cytoplasmic (GPD1)
2. Pentadecanoyl-CoA + Glycerol 3-phosphate => Coenzyme A + LysoPA(15:0/0:0); catalysed by Glycerol-3-phosphate acyltransferase (GNPAT), glycerol-3-phosphate acyltransferase
3. LysoPA(15:0/0:0) + Tetracosanoyl-CoA   => Coenzyme A + PA(15:0/24:0); catalysed by 1-Acyl-sn-glycerol-3-phosphate acyltransferase (AGPAT1)
4. PA(15:0/24:0) + Water => DG(15:0/24:0/0:0) + Phosphate; catalysed by Phosphatidate phosphatase
5. DG(15:0/24:0/0:0) + Oleoyl-CoA => TG(15:0/24:0/18:1(9Z)) + Coenzyme A; catalysed by Diacylglycerol O-acyltransferase

Proteins:
Glycerol-3-phosphate dehydrogenase [NAD(+)], cytoplasmic (GPD1, Q5EA88)

Metabolites:
Coenzyme A; DG(15:0/24:0/0:0); Dihydroxyacetone phosphate; Glycerol 3-phosphate; Hydrogen Ion; LysoPA(15:0/0:0); NAD; NADH; Oleoyl-CoA; PA(15:0/24:0); Pentadecanoyl-CoA; Phosphate; Tetracosanoyl-CoA  ; TG(15:0/24:0/18:1(9Z)); Water

References:
PMID 16305752, PMID 16276094, PMID 11860120, PMID 19393038, PMID 11827942, PMID 12077321

Pathway: De Novo Triacylglycerol Biosynthesis TG(15:0/24:0/18:1(9Z)) (SMP0151486, PW153155)